One subsystem of ModelinRefCondition_sqdg181_c (bgoli/cbmpy-dev), a genome-scale metabolic model of an organism or community that the file does not name: 6 reactions.
The model file names no subsystems; reactions are grouped by the subsystem or pathway that their identifiers have in BiGG, VMH, KEGG or MetaCyc, so a group may be only a fragment of its pathway.

1. alanine racemase, EC 5.1.1.1
   L-Alanine ⇌ D-Alanine  (cytosol)

2. aspartate-semialdehyde dehydrogenase, irreversible
   H+ + Nicotinamide adenine dinucleotide phosphate - reduced + 4-Phospho-L-aspartate → Nicotinamide adenine dinucleotide phosphate + Phosphate + L-Aspartate 4-semialdehyde  (cytosol)

3. L-asparaginase, EC 3.5.1.1, 3.5.1.38, 3.5.5.4
   H2O + L-Asparagine → L-Aspartate + Ammonium  (cytosol)

4. aspartate transaminase, EC 2.6.1.1
   2-Oxoglutarate + L-Aspartate ⇌ L-Glutamate + Oxaloacetate  (cytosol)

5. L-aspartate oxidase, EC 1.4.3.16, 1.4.3.2
   L-Aspartate + H2O + O2 → Ammonium + Oxaloacetate + Hydrogen peroxide  (cytosol)

6. asparagine synthase (glutamine-hydrolysing), EC 6.3.5.4
   ATP + H2O + L-Glutamine + L-Aspartate → H+ + Diphosphate + L-Glutamate + AMP + L-Asparagine  (cytosol)

Subsystem: Alanine and Aspartate Metabolism